Gut microbiome atlas model msp_1475: Peptidoglycan biosynthesis
Organism: Bacteroidales bacterium M1 (metagenomic species pangenome msp_1475)
7 reactions.
The model file names no subsystems; reactions are grouped by the subsystem or pathway that their identifiers have in BiGG, VMH, KEGG or MetaCyc, so a group may be only a fragment of its pathway.

- ATP + Ala-Ala + UDP-N-acetylmuramoyl-L-alanyl-D-glutamyl-L-lysine → ADP + Phosphate + H+ + UDP-N-acetylmuramoyl-L-alanyl-D-glutamyl-L-lysyl-D-alanyl-D-alanine in the cytosol. UDP-N-acetylmuramoyl-L-alanyl-D-glutamyl-L-lysine:alanyl-D-alanine (EC 6.3.2.10), no gene assigned.
- ATP + Ala-Ala + UDP-N-acetylmuramoyl-L-alanyl-gamma-D-glutamyl-L-lysine → ADP + Phosphate + H+ + UDPMurAc(oyl-L-Ala-D-gamma-Glu-L-Lys-D-Ala-D-Ala) in the cytosol. UDP-N-acetylmuramoyl-L-alanyl-D-glutamyl-L-lysine:alanyl-D-alanine (EC 6.3.2.10), no gene assigned.
- Undecaprenylphosphate + UDPMurAc(oyl-L-Ala-D-gamma-Glu-L-Lys-D-Ala-D-Ala) ⇌ UMP + MurAc(oyl-L-Ala-D-gamma-Glu-L-Lys-D-Ala-D-Ala)-diphospho- undecaprenol in the cytosol. UDPMurAc(oyl-L-Ala-D-gamma-Glu-L-Lys-D-Ala-D-Ala):undecaprenyl- (EC 2.7.8.13), no gene assigned.
- Undecaprenylphosphate + UDP-N-acetylmuramoyl-L-alanyl-D-glutamyl-6-carboxy-L-lysyl-D-alanyl- D-alanine ⇌ UMP + Undecaprenyl-diphospho-N-acetylmuramoyl-L-alanyl-D-glutamyl-meso-2-6-diaminopimeloyl-D-alanyl-D-alanine in the cytosol. UDPMurAc(oyl-L-Ala-D-gamma-Glu-L-Lys-D-Ala-D-Ala):undecaprenyl- (EC 2.7.8.13), no gene assigned.
- UDP-N-acetylglucosamine + Undecaprenyl-diphospho-N-acetylmuramoyl-L-alanyl-D-glutamyl-meso-2-6-diaminopimeloyl-D-alanyl-D-alanine ⇌ UDP + Undecaprenyl-diphospho-N-acetylmuramoyl--N-acetylglucosamine-L-ala-D-glu-meso-2-6-diaminopimeloyl-D-ala-D-ala in the cytosol. UDP-N-acetylglucosamine-N-acetylmuramyl-(pentapeptide)pyrophosphoryl-undecaprenol N-acetylglucosamine transferase (EC 2.4.1.227), no gene assigned.
- ATP + NH3 + Undecaprenyl-diphospho-N-acetylmuramoyl-(N-acetylglucosamine)-L-alanyl-gamma-D-glutamyl-L-lysyl-D-alanyl-D-alanine → ADP + Phosphate + H+ + Undecaprenyl-diphospho-N-acetylmuramoyl-(N-acetylglucosamine)-L-alanyl-D-isoglutaminyl-L-lysyl-D-alanyl-D-alanine in the cytosol. Undecaprenyl-diphospho-N-acetylmuramoyl-(N-acetylglucosamine)- (EC 6.3.1.2), no gene assigned.
- H2O + Bactoprenyl diphosphate → Phosphate + H+ + Undecaprenylphosphate in the cytosol. Undecaprenyl-diphosphate phosphohydrolase (EC 3.6.1.27), no gene assigned.